SRR9275076.asm1 (Gibbons-Lab/2021_microbiome_course_data): Methylglyoxal Metabolism
Organism: an organism or community that the file does not name
4 reactions and 8 genes.
The model file names no subsystems; reactions are grouped by the subsystem or pathway that their identifiers have in BiGG, VMH, KEGG or MetaCyc, so a group may be only a fragment of its pathway.

- Dihydroxyacetone phosphate -> Methylglyoxal + Phosphate in the cytosol. Methylglyoxal synthase (EC 4.2.3.3), encoded by k141_37_401 (can also be spontaneous).
- H+ + Methylglyoxal + NADPH -> Acetol cytosol + NADP+ in the cytosol. Aldose reductase (methylglyoxal) (EC 1.1.1.-), encoded by k141_25_123 or k141_25_131 or k141_25_174 or k141_27_194 or k141_32_97 or k141_37_130.
- H+ + Methylglyoxal + NADH -> D-Lactaldehyde + NAD+ in the cytosol. D-Lactaldehyde:NAD+ 1-oxidoreductase (EC 1.1.1.78, 1.1.1.79), encoded by k141_25_123 or k141_27_194.
- H+ + D-Lactaldehyde + NADH <-> (R)-Propane-1,2-diol + NAD+ in the cytosol. Lacaldehyde reductase (R-propane-1,2-diol forming) (EC 1.1.1.77), encoded by k141_27_194 or k141_37_426.